Lactobacillus plantarum strain P62 (Tjmoutinho/Lactobacillus): Glyoxylate and dicarboxylate metabolism
Organism: Lactiplantibacillus plantarum
7 reactions and 7 genes.
The model file names no subsystems; reactions are grouped by the subsystem or pathway that their identifiers have in BiGG, VMH, KEGG or MetaCyc, so a group may be only a fragment of its pathway.

1. (R)-Glycerate:NAD+ oxidoreductase (rxn01280_c), EC 1.1.1.60
   NAD + Glycerate <=> NADH + H+ + Tartronate semialdehyde  (cytosol)
   Genes: 1590_._331_._peg_._2906 or 1590_._331_._peg_._2906

2. (R)-Glycerate:NADP+ oxidoreductase (rxn01281_c), EC 1.1.1.60
   NADP + Glycerate <=> NADPH + H+ + Tartronate semialdehyde  (cytosol)
   Genes: 1590_._331_._peg_._2906 or 1590_._331_._peg_._2906

3. (R,R)-tartrate hydro-lyase (oxaloacetate-forming) (rxn00245_c), EC 4.2.1.32
   Tartrate => H2O + Oxaloacetate  (cytosol)
   Genes: 1590_._331_._peg_._1355 or 1590_._331_._peg_._1354

4. Glycolate:NADP+ oxidoreductase (rxn00324_c), EC 1.1.1.26, 1.1.1.79
   NADP + Glycolate <=> NADPH + Glyoxalate + H+  (cytosol)
   Genes: 1590_._331_._peg_._1492 and 1590_._331_._peg_._1492

5. Glycolate:NAD+ oxidoreductase (rxn00512_c), EC 1.1.1.26, 1.1.1.29, 1.1.99.14
   NAD + Glycolate <=> NADH + Glyoxalate + H+  (cytosol)
   Genes: (1590_._331_._peg_._1492 and 1590_._331_._peg_._1492) or 1590_._331_._peg_._1492

6. glycine synthase (rxn00908_c), EC 1.4.4.2, 1.8.1.4, 2.1.2.10
   NAD + Glycine + Tetrahydrofolate <=> NADH + CO2 + NH3 + 5-10-Methylenetetrahydrofolate  (cytosol)
   Genes: 1590_._331_._peg_._3070

7. hydroxypyruvate carboxy-lyase (glycolaldehyde-forming) (rxn01014_c), EC 4.1.1.40
   H+ + Hydroxypyruvate <=> CO2 + Glycolaldehyde  (cytosol)
   Genes: 1590_._331_._peg_._1084 or 1590_._331_._peg_._2648